KBase model GCF_000494755.1: Sulfur metabolism
Organism: Actinoplanes friuliensis DSM 7358
4 reactions and 6 genes.
The model file names no subsystems; reactions are grouped by the subsystem or pathway that their identifiers have in BiGG, VMH, KEGG or MetaCyc, so a group may be only a fragment of its pathway.

- APS + trdrd => AMP + H+ + Sulfite + trdox in the cytosol. AMP,sulfite:thioredoxin-disulfide oxidoreductase(adenosine-5'-phosphosulfate-forming) (EC 1.8.4.10), encoded by AFR_RS38265.
- 3-phosphoadenylylsulfate + trdrd => Adenosine 3-5-bisphosphate + H+ + Sulfite + trdox in the cytosol. adenosine 3',5'-bisphosphate,sulfite:oxidized-thioredoxin oxidoreductase (3'-phosphoadenosine-5'-phosphosulfate -forming) (EC 1.8.4.8), encoded by AFR_RS38265.
- O2 + FMNH2 + methanesulfonate => H2O + FMN + Formaldehyde + H+ + Sulfite in the cytosol. FMNH2-dependent monooxygenase (methanesulfonate) (EC 1.14.14.34), encoded by AFR_RS22420 and AFR_RS32925 and AFR_RS32935 and AFR_RS32890 and AFR_RS22455.
- NH3 + H+ + 2-Oxobutyrate + H2S => H2O + Homocysteine in the cytosol. L-homocysteine hydrogen-sulfide-lyase (deaminating; 2-oxobutanoate-forming) (EC 4.4.1.2), no gene assigned.